Fatty acid synthesis in Blautia wexlerae AGR2146
Subsystem of AGORA2 Blautia wexlerae AGR2146, a genome-scale metabolic model of Blautia wexlerae AGR2146, version 2.01. It holds 95 reactions and 9 genes.

- H+ + Malonyl-[acyl-carrier protein] + Octanoyl-ACP (n-C8:0ACP) -> 3-Oxodecanoyl-[acyl-carrier protein] + acyl carrier protein + CO2 in the cytosol. 3-oxoacyl-[acyl-carrier-protein] synthase (n-C10:0) (EC 2.3.1.41), encoded by unknown gene and G599_RS0107390. MetaNetX MNXR81380.
- 3-Oxodecanoyl-[acyl-carrier protein] + H+ + NADPH <-> (R)-3-Hydroxydecanoyl-[acyl-carrier protein] + NADP+ in the cytosol. 3-oxoacyl-[acyl-carrier-protein] reductase (n-C10:0) (EC 1.1.1.100), encoded by G599_RS0107395 or G599_RS0100135 or G599_RS0107705 or G599_RS0116010 or G599_RS0100625 or G599_RS0107825. MetaNetX MNXR68183.
- 10-methyl-undecanoyl-ACP + H+ + Malonyl-[acyl-carrier protein] -> 12-methyl-3-oxo-tridecanoyl-ACP + acyl carrier protein + CO2 in the cytosol. 10-methyl-undecanoyl-ACPmalonyl-[acyl-carrier-protein] C-acyltransferase (decarboxylating) (EC 2.3.1.41), encoded by unknown gene and G599_RS0107390. MetaNetX MNXR47572.
- 12-methyl-3-oxo-tridecanoyl-ACP + H+ + NADPH <-> 12-methyl-3-hydroxy-tridecanoyl-ACP + NADP+ in the cytosol. 12-methyl-3-oxo-tridecanoyl-ACPNADP+ oxidoreductase (EC 1.1.1.100), encoded by G599_RS0100135 or G599_RS0107395 or G599_RS0107825 or G599_RS0100625 or G599_RS0116010 or G599_RS0107705. MetaNetX MNXR27700.
- Decanoyl-ACP (n-C10:0ACP) + H+ + Malonyl-[acyl-carrier protein] -> 3-Oxododecanoyl-[acyl-carrier protein] + acyl carrier protein + CO2 in the cytosol. 3-oxoacyl-[acyl-carrier-protein] synthase (n-C12:0) (EC 2.3.1.41), encoded by G599_RS0107390 and unknown gene. MetaNetX MNXR81381.
- 3-Oxododecanoyl-[acyl-carrier protein] + H+ + NADPH <-> (R)-3-Hydroxydodecanoyl-[acyl-carrier protein] + NADP+ in the cytosol. 3-oxoacyl-[acyl-carrier-protein] reductase (n-C12:0) (EC 1.1.1.100), encoded by G599_RS0107705 or G599_RS0116010 or G599_RS0100625 or G599_RS0107825 or G599_RS0107395 or G599_RS0100135. MetaNetX MNXR68184.
- 12-methyl-tridecanoyl-ACP + H+ + Malonyl-[acyl-carrier protein] -> 14-methyl-3-oxo-pentadecanoyl-ACP + acyl carrier protein + CO2 in the cytosol. 12-methyl-tridecanoyl-ACPmalonyl-[acyl-carrier-protein] C-acyltransferase (decarboxylating) (EC 2.3.1.41), encoded by G599_RS0107390 and unknown gene. MetaNetX MNXR47573.
- 14-methyl-3-oxo-pentadecanoyl-ACP + H+ + NADPH <-> 14-methyl-3-hydroxy-pentadecanoyl-ACP + NADP+ in the cytosol. 14-methyl-3-oxo-pentadecanoyl-ACPNADP+ oxidoreductase (EC 1.1.1.100), encoded by G599_RS0100135 or G599_RS0107395 or G599_RS0107825 or G599_RS0100625 or G599_RS0116010 or G599_RS0107705. MetaNetX MNXR27704.
- Dodecanoyl-ACP (n-C12:0ACP) + H+ + Malonyl-[acyl-carrier protein] -> 3-Oxotetradecanoyl-[acyl-carrier protein] + acyl carrier protein + CO2 in the cytosol. 3-oxoacyl-[acyl-carrier-protein] synthase (n-C14:0) (EC 2.3.1.41), encoded by G599_RS0107390 and unknown gene. MetaNetX MNXR81382.
- 3-Oxotetradecanoyl-[acyl-carrier protein] + H+ + NADPH <-> (R)-3-Hydroxytetradecanoyl-[acyl-carrier protein] + NADP+ in the cytosol. 3-oxoacyl-[acyl-carrier-protein] reductase (n-C14:0) (EC 1.1.1.100), encoded by G599_RS0107825 or G599_RS0100625 or G599_RS0116010 or G599_RS0107705 or G599_RS0100135 or G599_RS0107395. MetaNetX MNXR68185.
- H+ + Malonyl-[acyl-carrier protein] + Myristoyl-ACP (n-C14:0ACP) -> 3-Oxohexadecanoyl-[acyl-carrier protein] + acyl carrier protein + CO2 in the cytosol. 3-oxoacyl-[acyl-carrier-protein] synthase (n-C16:0) (EC 2.3.1.41), encoded by unknown gene and G599_RS0107390. MetaNetX MNXR81383.
- 3-Oxohexadecanoyl-[acyl-carrier protein] + H+ + NADPH <-> R-3-hydroxypalmitoyl-[acyl-carrier protein] + NADP+ in the cytosol. 3-oxoacyl-[acyl-carrier-protein] reductase (n-C16:0) (EC 1.1.1.100), encoded by G599_RS0100135 or G599_RS0107395 or G599_RS0107825 or G599_RS0116010 or G599_RS0100625 or G599_RS0107705. MetaNetX MNXR68186.
- H+ + Malonyl-[acyl-carrier protein] + Palmitoyl-ACP (n-C16:0ACP) -> 3-Oxooctadecanoyl-[acyl-carrier protein] + acyl carrier protein + CO2 in the cytosol. 3-oxoacyl-[acyl-carrier-protein] synthase (n-C18:0) (EC 2.3.1.41), encoded by G599_RS0107390 and unknown gene. MetaNetX MNXR79893.
- 3-Oxooctadecanoyl-[acyl-carrier protein] + H+ + NADPH <-> (R)-3-Hydroxyoctadecanoyl-[acyl-carrier protein] + NADP+ in the cytosol. 3-oxoacyl-[acyl-carrier-protein] reductase (n-C18:0) (EC 1.1.1.100), encoded by G599_RS0100135 or G599_RS0107395 or G599_RS0107825 or G599_RS0100625 or G599_RS0116010 or G599_RS0107705. MetaNetX MNXR27735.
- 2-methylpropionyl-ACP,isobutyryl-ACP + H+ + Malonyl-[acyl-carrier protein] -> 4-methyl-3-oxo-pentanoyl-ACP + acyl carrier protein + CO2 in the cytosol. 2-methylpropionyl-ACPmalonyl-[acyl-carrier-protein] C-acyltransferase (decarboxylating) (EC 2.3.1.41), encoded by unknown gene and G599_RS0107390. MetaNetX MNXR47568.
- 4-methyl-3-oxo-pentanoyl-ACP + H+ + NADPH <-> 4-methyl-3-hydroxy-pentanoyl-ACP + NADP+ in the cytosol. 4-methyl-3-oxo-pentanoyl-ACPNADP+ oxidoreductase (EC 1.1.1.100), encoded by G599_RS0107395 or G599_RS0100135 or G599_RS0100625 or G599_RS0116010 or G599_RS0107705 or G599_RS0107825. MetaNetX MNXR27684.
- 3-methylbutanoyl-ACP,isovaleryl-ACP + H+ + Malonyl-[acyl-carrier protein] -> 5-methyl-3-oxo-hexanoyl-ACP + acyl carrier protein + CO2 in the cytosol. 3-methylbutanoyl-ACPmalonyl-[acyl-carrier-protein] C-acyltransferase (decarboxylating) (EC 2.3.1.41), encoded by G599_RS0107390 and unknown gene. MetaNetX MNXR47561.
- 5-methyl-3-oxo-hexanoyl-ACP + H+ + NADPH <-> 5-methyl-3-hydroxy-hexanoyl-ACP + NADP+ in the cytosol. 5-methyl-3-oxo-hexanoyl-ACPNADP+ oxidoreductase (EC 1.1.1.100), encoded by G599_RS0107825 or G599_RS0107705 or G599_RS0116010 or G599_RS0100625 or G599_RS0100135 or G599_RS0107395. MetaNetX MNXR27659.
- 5-methyl-3-hydroxy-hexanoyl-ACP -> 5-methyl-trans-hex-2-enoyl-ACP + H2O in the cytosol. 5-methyl-3-hydroxy-hexanoyl-ACP hydro-lyase (EC 4.2.1.59), no gene assigned. MetaNetX MNXR27660.
- 5-methyl-trans-hex-2-enoyl-ACP + H+ + NADH -> 5-methyl-hexanoyl-ACP + NAD+ in the cytosol. 5-methyl-trans-hex-2-enoyl-ACPNAD+ oxidoreductase (A-specific) (EC 1.3.1.9), no gene assigned. MetaNetX MNXR27713.
- 5-methyl-hexanoyl-ACP + H+ + Malonyl-[acyl-carrier protein] -> 7-methyl-3-oxo-octanoyl-ACP + acyl carrier protein + CO2 in the cytosol. 5-methyl-hexanoyl-ACPmalonyl-[acyl-carrier-protein] C-acyltransferase (decarboxylating) (EC 2.3.1.41), encoded by G599_RS0107390 and unknown gene. MetaNetX MNXR47562.
- 7-methyl-3-oxo-octanoyl-ACP + H+ + NADPH <-> 7-methyl-3-hydroxy-octanoyl-ACP + NADP+ in the cytosol. 7-methyl-3-oxo-octanoyl-ACPNADP+ oxidoreductase (EC 1.1.1.100), encoded by G599_RS0116010 or G599_RS0100625 or G599_RS0107705 or G599_RS0107825 or G599_RS0107395 or G599_RS0100135. MetaNetX MNXR27663.
- 7-methyl-3-hydroxy-octanoyl-ACP -> 7-methyl-trans-oct-2-enoyl-ACP + H2O in the cytosol. 7-methyl-3-hydroxy-octanoyl-ACP hydro-lyase (EC 4.2.1.59), no gene assigned. MetaNetX MNXR27664.
- 7-methyl-trans-oct-2-enoyl-ACP + H+ + NADH -> 7-methyl-octanoyl-ACP + NAD+ in the cytosol. 7-methyl-trans-oct-2-enoyl-ACPNAD+ oxidoreductase (A-specific) (EC 1.3.1.9), no gene assigned. MetaNetX MNXR27714.
- 7-methyl-octanoyl-ACP + H+ + Malonyl-[acyl-carrier protein] -> 9-methyl-3-oxo-decanoyl-ACP + acyl carrier protein + CO2 in the cytosol. 7-methyl-octanoyl-ACPmalonyl-[acyl-carrier-protein] C-acyltransferase (decarboxylating) (EC 2.3.1.41), encoded by G599_RS0107390 and unknown gene. MetaNetX MNXR47563.
- 9-methyl-3-oxo-decanoyl-ACP + H+ + NADPH <-> 9-methyl-3-hydroxy-decanoyl-ACP + NADP+ in the cytosol. 9-methyl-3-oxo-decanoyl-ACPNADP+ oxidoreductase (EC 1.1.1.100), encoded by G599_RS0116010 or G599_RS0100625 or G599_RS0107705 or G599_RS0107825 or G599_RS0107395 or G599_RS0100135. MetaNetX MNXR27667.
- 9-methyl-3-hydroxy-decanoyl-ACP -> 9-methyl-trans-dec-2-enoyl-ACP + H2O in the cytosol. 9-methyl-3-hydroxy-decanoyl-ACP hydro-lyase (EC 4.2.1.59), no gene assigned. MetaNetX MNXR27668.
- 9-methyl-trans-dec-2-enoyl-ACP + H+ + NADH -> 9-methyl-decanoyl-ACP + NAD+ in the cytosol. 9-methyl-trans-dec-2-enoyl-ACPNAD+ oxidoreductase (A-specific) (EC 1.3.1.9), no gene assigned. MetaNetX MNXR27715.
- 9-methyl-decanoyl-ACP + H+ + Malonyl-[acyl-carrier protein] -> 11-methyl-3-oxo-dodecanoyl-ACP + acyl carrier protein + CO2 in the cytosol. 9-methyl-decanoyl-ACPmalonyl-[acyl-carrier-protein] C-acyltransferase (decarboxylating) (EC 2.3.1.41), encoded by G599_RS0107390 and unknown gene. MetaNetX MNXR47564.
- 11-methyl-3-oxo-dodecanoyl-ACP + H+ + NADPH <-> 11-methyl-3-hydroxy-dodecanoyl-ACP + NADP+ in the cytosol. 11-methyl-3-oxo-dodecanoyl-ACPNADP+ oxidoreductase (EC 1.1.1.100), encoded by G599_RS0116010 or G599_RS0107705 or G599_RS0100625 or G599_RS0107825 or G599_RS0107395 or G599_RS0100135. MetaNetX MNXR27671.
- 11-methyl-3-hydroxy-dodecanoyl-ACP -> 11-methyl-trans-dodec-2-enoyl-ACP + H2O in the cytosol. 11-methyl-3-hydroxy-dodecanoyl-ACP hydro-lyase (EC 4.2.1.59), no gene assigned. MetaNetX MNXR27672.
- 11-methyl-trans-dodec-2-enoyl-ACP + H+ + NADH -> 11-methyl-dodecanoyl-ACP + NAD+ in the cytosol. 11-methyl-trans-dodec-2-enoyl-ACPNAD+ oxidoreductase (A-specific) (EC 1.3.1.9), no gene assigned. MetaNetX MNXR27716.
- 11-methyl-dodecanoyl-ACP + H+ + Malonyl-[acyl-carrier protein] -> 13-methyl-3-oxo-tetra-decanoyl-ACP + acyl carrier protein + CO2 in the cytosol. 11-methyl-dodecanoyl-ACPmalonyl-[acyl-carrier-protein] C-acyltransferase (decarboxylating) (EC 2.3.1.41), encoded by unknown gene and G599_RS0107390. MetaNetX MNXR47565.
- 13-methyl-3-oxo-tetra-decanoyl-ACP + H+ + NADPH <-> 13-methyl-3-hydroxy-tetra-decanoyl-ACP + NADP+ in the cytosol. 13-methyl-3-oxo-tetra-decanoyl-ACPNADP+ oxidoreductase (EC 1.1.1.100), encoded by G599_RS0107825 or G599_RS0107705 or G599_RS0116010 or G599_RS0100625 or G599_RS0100135 or G599_RS0107395. MetaNetX MNXR27675.
- 13-methyl-3-hydroxy-tetra-decanoyl-ACP -> 13-methyl-trans-tetra-dec-2-enoyl-ACP + H2O in the cytosol. 13-methyl-3-hydroxy-tetra-decanoyl-ACP hydro-lyase (EC 4.2.1.59), no gene assigned. MetaNetX MNXR27676.
- 13-methyl-trans-tetra-dec-2-enoyl-ACP + H+ + NADH -> 13-methyl-tetra-decanoyl-ACP + NAD+ in the cytosol. 13-methyl-trans-tetra-dec-2-enoyl-ACPNAD+ oxidoreductase (A-specific) (EC 1.3.1.9), no gene assigned. MetaNetX MNXR27717.
- 13-methyl-tetra-decanoyl-ACP + H+ + Malonyl-[acyl-carrier protein] -> 15-methyl-3-oxo-hexa-decanoyl-ACP + acyl carrier protein + CO2 in the cytosol. 13-methyl-tetra-decanoyl-ACPmalonyl-[acyl-carrier-protein] C-acyltransferase (decarboxylating) (EC 2.3.1.41), encoded by G599_RS0107390 and unknown gene. MetaNetX MNXR47566.
- 15-methyl-3-oxo-hexa-decanoyl-ACP + H+ + NADPH <-> 15-methyl-3-hydroxy-hexa-decanoyl-ACP + NADP+ in the cytosol. 15-methyl-3-oxo-hexa-decanoyl-ACPNADP+ oxidoreductase (EC 1.1.1.100), encoded by G599_RS0100135 or G599_RS0107395 or G599_RS0107825 or G599_RS0107705 or G599_RS0116010 or G599_RS0100625. MetaNetX MNXR27679.
- 15-methyl-3-hydroxy-hexa-decanoyl-ACP -> 15-methyl-trans-hexa-dec-2-enoyl-ACP + H2O in the cytosol. 15-methyl-3-hydroxy-hexa-decanoyl-ACP hydro-lyase (EC 4.2.1.59), no gene assigned. MetaNetX MNXR27680.
- 15-methyl-trans-hexa-dec-2-enoyl-ACP + H+ + NADH -> 15-methyl-hexa-decanoyl-ACP + NAD+ in the cytosol. 15-methyl-trans-hexa-dec-2-enoyl-ACPNAD+ oxidoreductase (A-specific) (EC 1.3.1.9), no gene assigned. MetaNetX MNXR27718.
- 2-methylbutanoyl-ACP,2-methylbutyryl-ACP + H+ + Malonyl-[acyl-carrier protein] -> 4-methyl-3-oxo-hexanoyl-ACP + acyl carrier protein + CO2 in the cytosol. 4-methyl-3-oxo-hexanoyl-ACPmalonyl-[acyl-carrier-protein] C-acyltransferase (decarboxylating) (EC 2.3.1.41), encoded by unknown gene and G599_RS0107390. MetaNetX MNXR47554.
- 4-methyl-3-oxo-hexanoyl-ACP + H+ + NADPH <-> 4-methyl-3-hydroxy-hexanoyl-ACP + NADP+ in the cytosol. 4-methyl-3-oxo-hexanoyl-ACPNADP+ oxidoreductase (EC 1.1.1.100), encoded by G599_RS0100135 or G599_RS0107395 or G599_RS0107825 or G599_RS0116010 or G599_RS0107705 or G599_RS0100625. MetaNetX MNXR27634.
- 4-methyl-3-hydroxy-hexanoyl-ACP -> 4-methyl-trans-hex-2-enoyl-ACP + H2O in the cytosol. 4-methyl-3-hydroxy-hexanoyl-ACP hydro-lyase (EC 4.2.1.59), no gene assigned. MetaNetX MNXR27635.
- 4-methyl-trans-hex-2-enoyl-ACP + H+ + NADH -> 4-methyl-hexanoyl-ACP + NAD+ in the cytosol. 4-methyl-trans-hex-2-enoyl-ACPNAD+ oxidoreductase (A-specific) (EC 1.3.1.9), no gene assigned. MetaNetX MNXR27707.
- 4-methyl-hexanoyl-ACP + H+ + Malonyl-[acyl-carrier protein] -> 6-methyl-3-oxo-octanoyl-ACP + acyl carrier protein + CO2 in the cytosol. 4-methyl-hexanoyl-ACPmalonyl-[acyl-carrier-protein] C-acyltransferase (decarboxylating) (EC 2.3.1.41), encoded by G599_RS0107390 and unknown gene. MetaNetX MNXR47555.
- 6-methyl-3-oxo-octanoyl-ACP + H+ + NADPH <-> 6-methyl-3-hydroxy-octanoyl-ACP + NADP+ in the cytosol. 6-methyl-3-oxo-octanoyl-ACPNADP+ oxidoreductase (EC 1.1.1.100), encoded by G599_RS0107395 or G599_RS0100135 or G599_RS0116010 or G599_RS0100625 or G599_RS0107705 or G599_RS0107825. MetaNetX MNXR27638.
- 6-methyl-3-hydroxy-octanoyl-ACP -> 6-methyl-trans-oct-2-enoyl-ACP + H2O in the cytosol. 6-methyl-3-hydroxy-octanoyl-ACP hydro-lyase (EC 4.2.1.59), no gene assigned. MetaNetX MNXR27639.
- 6-methyl-trans-oct-2-enoyl-ACP + H+ + NADH -> 6-methyl-octanoyl-ACP + NAD+ in the cytosol. 6-methyl-trans-oct-2-enoyl-ACPNAD+ oxidoreductase (A-specific) (EC 1.3.1.9), no gene assigned. MetaNetX MNXR27708.
- 6-methyl-octanoyl-ACP + H+ + Malonyl-[acyl-carrier protein] -> 8-methyl-3-oxo-decanoyl-ACP + acyl carrier protein + CO2 in the cytosol. 6-methyl-octanoyl-ACPmalonyl-[acyl-carrier-protein] C-acyltransferase (decarboxylating) (EC 2.3.1.41), encoded by G599_RS0107390 and unknown gene. MetaNetX MNXR47556.
- 8-methyl-3-oxo-decanoyl-ACP + H+ + NADPH <-> 8-methyl-3-hydroxy-decanoyl-ACP + NADP+ in the cytosol. 8-methyl-3-oxo-decanoyl-ACPNADP+ oxidoreductase (EC 1.1.1.100), encoded by G599_RS0100135 or G599_RS0107395 or G599_RS0107825 or G599_RS0107705 or G599_RS0116010 or G599_RS0100625. MetaNetX MNXR27642.
- 8-methyl-3-hydroxy-decanoyl-ACP -> 8-methyl-trans-dec-2-enoyl-ACP + H2O in the cytosol. 8-methyl-3-hydroxy-decanoyl-ACP hydro-lyase (EC 4.2.1.59), no gene assigned. MetaNetX MNXR27643.
- 8-methyl-trans-dec-2-enoyl-ACP + H+ + NADH -> 8-methyl-decanoyl-ACP + NAD+ in the cytosol. 8-methyl-trans-dec-2-enoyl-ACPNAD+ oxidoreductase (A-specific) (EC 1.3.1.9), no gene assigned. MetaNetX MNXR27709.
- 8-methyl-decanoyl-ACP + H+ + Malonyl-[acyl-carrier protein] -> 10-methyl-3-oxo-dodecanoyl-ACP + acyl carrier protein + CO2 in the cytosol. 8-methyl-decanoyl-ACPmalonyl-[acyl-carrier-protein] C-acyltransferase (decarboxylating) (EC 2.3.1.41), encoded by G599_RS0107390 and unknown gene. MetaNetX MNXR47557.
- 10-methyl-3-oxo-dodecanoyl-ACP + H+ + NADPH <-> 10-methyl-3-hydroxy-dodecanoyl-ACP + NADP+ in the cytosol. 10-methyl-3-oxo-dodecanoyl-ACPNADP+ oxidoreductase (EC 1.1.1.100), encoded by G599_RS0107825 or G599_RS0100625 or G599_RS0116010 or G599_RS0107705 or G599_RS0100135 or G599_RS0107395. MetaNetX MNXR27646.
- 10-methyl-3-hydroxy-dodecanoyl-ACP -> 10-methyl-trans-dodec-2-enoyl-ACP + H2O in the cytosol. 10-methyl-3-hydroxy-dodecanoyl-ACP hydro-lyase (EC 4.2.1.59), no gene assigned. MetaNetX MNXR27647.
- 10-methyl-trans-dodec-2-enoyl-ACP + H+ + NADH -> 10-methyl-dodecanoyl-ACP + NAD+ in the cytosol. 10-methyl-trans-dodec-2-enoyl-ACPNAD+ oxidoreductase (A-specific) (EC 1.3.1.9), no gene assigned. MetaNetX MNXR27710.
- 10-methyl-dodecanoyl-ACP + H+ + Malonyl-[acyl-carrier protein] -> 12-methyl-3-oxo-tetra-decanoyl-ACP + acyl carrier protein + CO2 in the cytosol. 10-methyl-dodecanoyl-ACPmalonyl-[acyl-carrier-protein] C-acyltransferase (decarboxylating) (EC 2.3.1.41), encoded by G599_RS0107390 and unknown gene. MetaNetX MNXR47558.
- 12-methyl-3-oxo-tetra-decanoyl-ACP + H+ + NADPH <-> 12-methyl-3-hydroxy-tetra-decanoyl-ACP + NADP+ in the cytosol. 12-methyl-3-oxo-tetra-decanoyl-ACPNADP+ oxidoreductase (EC 1.1.1.100), encoded by G599_RS0100135 or G599_RS0107395 or G599_RS0107825 or G599_RS0116010 or G599_RS0107705 or G599_RS0100625. MetaNetX MNXR27650.
- 12-methyl-3-hydroxy-tetra-decanoyl-ACP -> 12-methyl-trans-tetra-dec-2-enoyl-ACP + H2O in the cytosol. 12-methyl-3-hydroxy-tetra-decanoyl-ACP hydro-lyase (EC 4.2.1.59), no gene assigned. MetaNetX MNXR27651.
- 12-methyl-trans-tetra-dec-2-enoyl-ACP + H+ + NADH -> 12-methyl-tetra-decanoyl-ACP + NAD+ in the cytosol. 12-methyl-trans-tetra-dec-2-enoyl-ACPNAD+ oxidoreductase (A-specific) (EC 1.3.1.9), no gene assigned. MetaNetX MNXR27711.
- 12-methyl-tetra-decanoyl-ACP + H+ + Malonyl-[acyl-carrier protein] -> 14-methyl-3-oxo-hexa-decanoyl-ACP + acyl carrier protein + CO2 in the cytosol. 12-methyl-tetra-decanoyl-ACPmalonyl-[acyl-carrier-protein] C-acyltransferase (decarboxylating) (EC 2.3.1.41), encoded by unknown gene and G599_RS0107390. MetaNetX MNXR47559.
- 14-methyl-3-oxo-hexa-decanoyl-ACP + H+ + NADPH <-> 14-methyl-3-hydroxy-hexa-decanoyl-ACP + NADP+ in the cytosol. 14-methyl-3-oxo-hexa-decanoyl-ACPNADP+ oxidoreductase (EC 1.1.1.100), encoded by G599_RS0107395 or G599_RS0100135 or G599_RS0116010 or G599_RS0107705 or G599_RS0100625 or G599_RS0107825. MetaNetX MNXR27654.
- 14-methyl-3-hydroxy-hexa-decanoyl-ACP -> 14-methyl-trans-hexa-dec-2-enoyl-ACP + H2O in the cytosol. 14-methyl-3-hydroxy-hexa-decanoyl-ACP hydro-lyase (EC 4.2.1.59), no gene assigned. MetaNetX MNXR27655.
- 14-methyl-trans-hexa-dec-2-enoyl-ACP + H+ + NADH -> 14-methyl-hexa-decanoyl-ACP + NAD+ in the cytosol. 14-methyl-trans-hexa-dec-2-enoyl-ACPNAD+ oxidoreductase (A-specific) (EC 1.3.1.9), no gene assigned. MetaNetX MNXR27712.
- 4-methyl-pentanoyl-ACP + H+ + Malonyl-[acyl-carrier protein] -> 6-methyl-3-oxo-heptanoyl-ACP + acyl carrier protein + CO2 in the cytosol. 4-methyl-pentanoyl-ACPmalonyl-[acyl-carrier-protein] C-acyltransferase (decarboxylating) (EC 2.3.1.41), encoded by unknown gene and G599_RS0107390. MetaNetX MNXR47569.
- 6-methyl-3-oxo-heptanoyl-ACP + H+ + NADPH <-> 6-methyl-3-hydroxy-heptanoyl-ACP + NADP+ in the cytosol. 6-methyl-3-oxo-heptanoyl-ACPNADP+ oxidoreductase (EC 1.1.1.100), encoded by G599_RS0100135 or G599_RS0107395 or G599_RS0107825 or G599_RS0100625 or G599_RS0116010 or G599_RS0107705. MetaNetX MNXR27688.
- Butyryl-ACP (n-C4:0ACP) + H+ + Malonyl-[acyl-carrier protein] -> 3-Oxohexanoyl-[acyl-carrier protein] + acyl carrier protein + CO2 in the cytosol. 3-oxoacyl-[acyl-carrier-protein] synthase (n-C6:0) (EC 2.3.1.41), encoded by unknown gene and G599_RS0107390. MetaNetX MNXR81385.
- 3-Oxohexanoyl-[acyl-carrier protein] + H+ + NADPH <-> (R)-3-Hydroxyhexanoyl-[acyl-carrier protein] + NADP+ in the cytosol. 3-oxoacyl-[acyl-carrier-protein] reductase (n-C6:0) (EC 1.1.1.100), encoded by G599_RS0107395 or G599_RS0100135 or G599_RS0107705 or G599_RS0116010 or G599_RS0100625 or G599_RS0107825. MetaNetX MNXR68190.
- 6-methyl-heptanoyl-ACP + H+ + Malonyl-[acyl-carrier protein] -> 8-methyl-3-oxo-nonanoyl-ACP + acyl carrier protein + CO2 in the cytosol. 6-methyl-heptanoyl-ACPmalonyl-[acyl-carrier-protein] C-acyltransferase (decarboxylating) (EC 2.3.1.41), encoded by unknown gene and G599_RS0107390. MetaNetX MNXR47570.
- 8-methyl-3-oxo-nonanoyl-ACP + H+ + NADPH <-> 8-methyl-3-hydroxy-nonanoyl-ACP + NADP+ in the cytosol. 8-methyl-3-oxo-nonanoyl-ACPNADP+ oxidoreductase (EC 1.1.1.100), encoded by G599_RS0107825 or G599_RS0116010 or G599_RS0107705 or G599_RS0100625 or G599_RS0100135 or G599_RS0107395. MetaNetX MNXR27692.
- H+ + Hexanoyl-ACP (n-C6:0ACP) + Malonyl-[acyl-carrier protein] -> 3-Oxooctanoyl-[acyl-carrier protein] + acyl carrier protein + CO2 in the cytosol. 3-oxoacyl-[acyl-carrier-protein] synthase (n-C8:0) (EC 2.3.1.41), encoded by unknown gene and G599_RS0107390. MetaNetX MNXR81386.
- 3-Oxooctanoyl-[acyl-carrier protein] + H+ + NADPH <-> (R)-3-Hydroxyoctanoyl-[acyl-carrier protein] + NADP+ in the cytosol. 3-oxoacyl-[acyl-carrier-protein] reductase (n-C8:0) (EC 1.1.1.100), encoded by G599_RS0107395 or G599_RS0100135 or G599_RS0116010 or G599_RS0100625 or G599_RS0107705 or G599_RS0107825. MetaNetX MNXR68191.
- 8-methyl-nonanoyl-ACP + H+ + Malonyl-[acyl-carrier protein] -> 10-methyl-3-oxo-undecanoyl-ACP + acyl carrier protein + CO2 in the cytosol. 8-methyl-nonanoyl-ACPmalonyl-[acyl-carrier-protein] C-acyltransferase (decarboxylating) (EC 2.3.1.41), encoded by unknown gene and G599_RS0107390. MetaNetX MNXR47571.
- 10-methyl-3-oxo-undecanoyl-ACP + H+ + NADPH <-> 10-methyl-3-hydroxy-undecanoyl-ACP + NADP+ in the cytosol. 10-methyl-3-oxo-undecanoyl-ACPNADP+ oxidoreductase (EC 1.1.1.100), encoded by G599_RS0107825 or G599_RS0116010 or G599_RS0100625 or G599_RS0107705 or G599_RS0100135 or G599_RS0107395. MetaNetX MNXR27696.
- (S)-3-hydroxybutanoyl-CoA(4-) <-> crotonoyl-CoA(4-) + H2O in the cytosol. 3-hydroxyacyl-CoA dehydratase (3-hydroxybutanoyl-CoA) (EC 4.2.1.17), encoded by G599_RS0117065. MetaNetX MNXR1863.
- 2-Methylprop-2-enoyl-CoA + H2O -> (S)-3-Hydroxyisobutyryl-CoA in the cytosol. 3-hydroxyacyl-CoA dehydratase (3-hydroxyisobutyryl-CoA) (EC 4.2.1.17), encoded by G599_RS0117065. MetaNetX MNXR32870.
- (S)-3-Hydroxyoctanoyl-CoA <-> H2O + trans-Oct-2-enoyl-CoA in the cytosol. 3-hydroxyacyl-CoA dehydratase (3-hydroxyoctanoyl-CoA) (EC 4.2.1.17), encoded by G599_RS0117065. MetaNetX MNXR1867.
- (S)-3-Hydroxydecanoyl-CoA <-> trans-Dec-2-enoyl-CoA + H2O in the cytosol. 3-hydroxyacyl-CoA dehydratase (3-hydroxydecanoyl-CoA) (EC 4.2.1.17), encoded by G599_RS0117065. MetaNetX MNXR1868.
- (S)-3-Hydroxydodecanoyl-CoA <-> trans-Dodec-2-enoyl-CoA + H2O in the cytosol. 3-hydroxyacyl-CoA dehydratase (3-hydroxydodecanoyl-CoA) (EC 4.2.1.17), encoded by G599_RS0117065. MetaNetX MNXR1869.
- (S)-3-Hydroxytetradecanoyl-CoA <-> H2O + trans-Tetradec-2-enoyl-CoA in the cytosol. 3-hydroxyacyl-CoA dehydratase (3-hydroxytetradecanoyl-CoA) (EC 4.2.1.17), encoded by G599_RS0117065. MetaNetX MNXR1870.
- (S)-3-Hydroxyhexadecanoyl-CoA <-> H2O + trans-Hexadec-2-enoyl-CoA in the cytosol. 3-hydroxyacyl-CoA dehydratase (3-hydroxyhexadecanoyl-CoA) (EC 4.2.1.17), encoded by G599_RS0117065. MetaNetX MNXR1871.
- 2-methylcrotonoyl-CoA(4-) + H2O <-> (2S,3S)-3-hydroxy-2-methylbutanoyl-CoA(4-) in the cytosol. 2-Methylprop-2-enoyl-CoA (2-Methylbut-2-enoyl-CoA) (EC 4.2.1.17), encoded by G599_RS0117065. MetaNetX MNXR1873.
- ATP + CoA + tetradecanoate (n-C14:0) -> AMP + Diphosphate + Tetradecanoyl-CoA (n-C14:0CoA) in the cytosol. Fatty-Acid- Coenzyme A Ligase (Tetradecanoate) (EC 6.2.1.3), encoded by G599_RS0107145.
- ATP + CoA + Hexadecanoate (n-C16:0) -> AMP + Palmitoyl-CoA (n-C16:0CoA) + Diphosphate in the cytosol. C160 Fatty Acid Activation (EC 6.2.1.3), encoded by G599_RS0107145.
- ATP + CoA + Hexadecenoate (n-C16:1) <-> AMP + Hexadecenoyl-CoA (n-C16:1CoA) + Diphosphate in the cytosol. Fatty-Acid- Coenzyme A Ligase (Hexadecenoate), encoded by G599_RS0107145. MetaNetX MNXR99156.
- ATP + CoA + octadecanoate (n-C18:0) -> AMP + Diphosphate + Stearoyl-CoA (n-C18:0CoA) in the cytosol. C180 Fatty Acid Activation (EC 6.2.1.3), encoded by G599_RS0107145.
- ATP + CoA + octadecenoate (n-C18:1) -> AMP + Octadecenoyl-CoA (n-C18:1CoA) + Diphosphate in the cytosol. C181 Fatty Acid Activation (EC 6.2.1.3), encoded by G599_RS0107145.
- ATP + CoA + Fatty acid (Anteiso-C15:0) <-> fa4coa,Anteiso-C15:0 CoA Anteisopentadecanoyl-CoA + AMP + Diphosphate in the cytosol. fatty-acid--CoA ligase (ANTEISO15) (EC 6.2.1.3), encoded by G599_RS0107145. MetaNetX MNXR27602.
- ATP + CoA + Fatty acid (Anteiso-C17:0) <-> fa12coa,Anteiso-C17:0 CoA Anteisoheptadecanoyl-CoA + AMP + Diphosphate in the cytosol. fatty-acid--CoA ligase (ANTEISO17) (EC 6.2.1.3), encoded by G599_RS0107145. MetaNetX MNXR27605.
- ATP + CoA + Fatty acid (Iso-C14:0) <-> AMP + fa1coa,Iso-C14:0 CoA Isotetradecanoyl-CoA + Diphosphate in the cytosol. fatty-acid--CoA ligase (ISO14) (EC 6.2.1.3), encoded by G599_RS0107145. MetaNetX MNXR27601.
- ATP + CoA + Fatty acid (Iso-C15:0) <-> AMP + fa3coa,Iso-C15:0 CoA Isopentadecanoyl-CoA + Diphosphate in the cytosol. fatty-acid--CoA ligase (ISO15) (EC 6.2.1.3), encoded by G599_RS0107145. MetaNetX MNXR27603.
- ATP + CoA + Fatty acid (iso-C16:0) <-> AMP + fa6coa,Iso-C16:0 CoA Isohexadecanoyl-CoA + Diphosphate in the cytosol. fatty-acid--CoA ligase (ISO16) (EC 6.2.1.3), encoded by G599_RS0107145. MetaNetX MNXR27604.
- ATP + CoA + Fatty acid (Iso-C17:0) <-> AMP + fa11coa, Iso-C17:0 CoA Isoheptadecanoyl-CoA + Diphosphate in the cytosol. fatty-acid--CoA ligase (ISO17) (EC 6.2.1.3), encoded by G599_RS0107145. MetaNetX MNXR27606.
- Acetyl-ACP + H+ + Malonyl-[acyl-carrier protein] -> acyl carrier protein + Acetoacetyl-ACP + CO2 in the cytosol. beta-ketoacyl-ACP synthase (EC 2.3.1.41), encoded by unknown gene and G599_RS0107390. MetaNetX MNXR83172.
- Acetoacetyl-ACP + H+ + NADPH <-> (3R)-3-Hydroxyacyl-[acyl-carrier protein] + NADP+ in the cytosol. 3-oxoacyl-[acyl-carrier-protein] reductase (n-C4:0) (EC 1.1.1.100), encoded by G599_RS0107825 or G599_RS0116010 or G599_RS0107705 or G599_RS0100625 or G599_RS0100135 or G599_RS0107395. MetaNetX MNXR74285.